EMBL GEMs Butyricicoccus pullicaecorum 1 2: Glycine and Serine Metabolism
Organism: Butyricicoccus pullicaecorum 1 2
8 reactions and 9 genes.
The model file names no subsystems; reactions are grouped by the subsystem or pathway that their identifiers have in BiGG, VMH, KEGG or MetaCyc, so a group may be only a fragment of its pathway.

1. D-serine dehydrogenase (DSERDHr)
   NADP+ + D-Serine <-> 2-Aminomalonate semialdehyde + H+ + NADPH  (cytosol)
   Genes: WP_016147825.1

2. L-serine dehydrogenase (LSERDHr), EC 1.1.1.276
   NADP+ + L-Serine <-> 2-Aminomalonate semialdehyde + H+ + NADPH  (cytosol)
   Genes: WP_016147825.1

3. Phosphoglycerate dehydrogenase (PGCD), EC 1.1.1.95
   3-Phospho-D-glycerate + NAD+ -> 3-Phosphohydroxypyruvate + H+ + NADH  (cytosol)
   Genes: WP_016147539.1 or WP_016148468.1

4. Phosphoserine transaminase (PSERT), EC 2.6.1.52
   3-Phosphohydroxypyruvate + L-Glutamate -> 2-Oxoglutarate + O-Phospho-L-serine  (cytosol)
   Genes: serC

5. Phosphoserine phosphatase (L-serine) (PSP_L), EC 3.1.3.3
   H2O + O-Phospho-L-serine -> Phosphate + L-Serine  (cytosol)
   Genes: B5F17_RS02100

6. Glycine hydroxymethyltransferase, reversible (GHMT2r), EC 2.1.2.1
   L-Serine + 5,6,7,8-Tetrahydrofolate <-> Glycine + H2O + 5,10-Methylenetetrahydrofolate  (cytosol)
   Genes: WP_016148120.1

7. Glycine C-acetyltransferase (GLYAT), EC 2.3.1.37
   Acetyl-CoA + Glycine <-> L-2-Amino-3-oxobutanoate + CoA  (cytosol)

8. L-serine deaminase (SERD_L), EC 4.3.1.19
   L-Serine -> Ammonium + Pyruvate  (cytosol)
   Genes: ilvA or (WP_016149006.1 and sdaAB)